One subsystem of 1316412.3 (emmamglass/PATHGENN), a genome-scale metabolic model of Streptococcus sp. HSISS3: 18 reactions and 22 genes.
The model file names no subsystems; reactions are grouped by the subsystem or pathway that their identifiers have in BiGG, VMH, KEGG or MetaCyc, so a group may be only a fragment of its pathway.
Identifiers like vei:Veis_0353 are KEGG genes, often of other species, which seem to stand in for this genome's matching genes.

reaction | equation | compartment | EC | gene rule | PMID
4-Guanidinobutanamide amidohydrolase | 4-Guanidinobutanamide + H2O -> 4-Guanidinobutanoate + NH3 | cytosol | 3.5.1.4 | vei:Veis_0353 or lagg:B0E33_10030 or seqi:A6J79_08240 or fbt:D770_25305 | -
2-N-acetyl-L-ornithine:2-oxoglutarate 5-aminotransferase | N-Acetylornithine + 2-Oxoglutarate <-> 2-Acetamido-5-oxopentanoate + L-Glutamate | cytosol | 2.6.1.11 | stf:Ssal_01696 | -
2-N-acetyl-L-ornithine:L-glutamate N-acetyltransferase | L-Glutamate + N-Acetylornithine <-> N-Acetyl-L-glutamate + Ornithine | cytosol | 2.3.1.35 | ssr:SALIVB_0487 | -
Carbamoyl-phosphate:L-ornithine carbamoyltransferase | Ornithine + Carbamoylphosphate -> Citrulline + Phosphate + H+ | cytosol | 2.1.3.3 | stj:SALIVA_0616 or csci:HDCHBGLK_00892 | -
L-Ornithine Ammonia-Lyase (Cyclizing; L-Proline-Forming) | Ornithine -> L-Proline + NH3 | cytosol | 4.3.1.12 | car:cauri_1343 | -
1-pyrroline-5-carboxylate reductase | NADP + L-Proline <-> 1-Pyrroline-5-carboxylate + NADPH + 2 H+ | cytosol | 1.5.1.2 | fpla:A4U99_07255 or ssr:SALIVB_1989 | -
1-pyrroline-5-carboxylate reductase | NAD + L-Proline <-> NADH + 2 H+ + 1-Pyrroline-5-carboxylate | cytosol | 1.5.1.2 | fpla:A4U99_07255 or ssr:SALIVB_1989 | -
ACETYLGLUTKIN-RXN | ATP + N-Acetyl-L-glutamate <-> ADP + n-acetylglutamyl-phosphate | cytosol | 2.7.2.8 | ssah:HSISS4_00386 | -
N-Acetyl-G-Glutamyl-Phosphate Reductase, Irreversible, Mitochondrial | n-acetylglutamyl-phosphate + NADPH + H+ <-> NADP + Phosphate + 2-Acetamido-5-oxopentanoate | cytosol | 1.2.1.38 | stc:str0464 | -
Amino-Acid N-Acetyltransferase | Acetyl-CoA + L-Glutamate -> CoA + H+ + N-Acetyl-L-glutamate | cytosol | 2.3.1.1 | ssr:SALIVB_0487 or vas:GT360_16340 | -
L-erythro-4-Hydroxyglutamate:2-oxoglutarate aminotransferase | (2S,4R)-2-amino-4-hydroxypentanedioate + 2-Oxoglutarate <-> (2R)-2-hydroxy-4-oxopentanedioate + L-Glutamate | cytosol | 2.6.1.1, 2.6.1.23 | tba:TERMP_01282 | -
ATP-L-glutamate 5-phosphotransferase | ATP + L-Glutamate <-> ADP + L-Glutamyl 5-phosphate | cytosol | 2.7.2.11 | stj:SALIVA_1768 | -
Glutamate-5-Semialdehyde Dehydrogenase, Glyoxysome | L-Glutamyl 5-phosphate + NADPH + H+ -> L-Glutamate5-semialdehyde + NADP + Phosphate | cytosol | 1.2.1.41 | seqi:A6J79_01320 | -
Acetyl-Coa:Putrescine N-Acetyltransferase | Putrescine + Acetyl-CoA -> N-Acetylputrescine + CoA + H+ | cytosol | 2.3.1.57 | hme:HFX_1972 or hdl:HALDL1_16270 or fbu:UJ101_02675 | -
HPROa | trans-4-Hydroxy-L-proline + NAD <-> 3-Hydroxy-L-1-pyrroline-5-carboxylate + NADH + 2 H+ | cytosol | 1.5.1.2 | fpla:A4U99_07255 or ssr:SALIVB_1989 | -
L-hydroxyproline dehydrogenase (NADP) | NADP + trans-4-Hydroxy-L-proline <-> NADPH + 2 H+ + 3-Hydroxy-L-1-pyrroline-5-carboxylate | cytosol | 1.5.1.2 | fpla:A4U99_07255 or ssr:SALIVB_1989 | -
Creatinine amidohydrolase | Creatinine + H2O <-> Creatine | cytosol | 3.5.2.10 | crs:FQB35_12790 | -
Urea-1-carboxylate amidohydrolase | Allophanate + H2O + 3 H+ -> 2 CO2 + 2 NH3 | cytosol | 3.5.1.54 | ndp:E2C04_14660 | -

Subsystem: Arginine and proline metabolism